Transport [c, er] in Saccharomyces cerevisiae S288C
Subsystem of The Consensus Genome-Scale Metabolic Model of Yeast (hongzhonglu/digital_cell_course), a genome-scale metabolic model of Saccharomyces cerevisiae S288C. It holds 26 reactions and 2 genes.

- 1D-myo-inositol 1-phosphate [endoplasmic reticulum] ⇌ 1D-myo-inositol 1-phosphate [cytoplasm]. 1D-myo-inositol 1-phosphate transport, no gene assigned.
- ADP [cytoplasm] ⇌ ADP [endoplasmic reticulum]. ADP transport, no gene assigned.
- ATP [cytoplasm] ⇌ ATP [endoplasmic reticulum]. ATP transport, no gene assigned.
- CO2 [cytoplasm] ⇌ CO2 [endoplasmic reticulum]. CO2 transport, no gene assigned.
- CoA [cytoplasm] ⇌ CoA [endoplasmic reticulum]. coenzyme A transport, no gene assigned.
- dolichyl phosphate [cytoplasm] ⇌ dolichyl phosphate [endoplasmic reticulum]. dolichol phosphate transport, no gene assigned.
- ergosta-5,7,22,24(28)-tetraen-3beta-ol [cytoplasm] ⇌ ergosta-5,7,22,24(28)-tetraen-3beta-ol [endoplasmic reticulum]. ergosta-5,6,22,24,(28)-tetraen-3beta-ol transport, no gene assigned.
- ergosterol [endoplasmic reticulum] ⇌ ergosterol [cytoplasm]. ergosterol transport, no gene assigned.
- H+ [cytoplasm] ⇌ H+ [endoplasmic reticulum]. H+ diffusion, no gene assigned.
- hexacosanoyl-CoA [cytoplasm] ⇌ hexacosanoyl-CoA [endoplasmic reticulum]. hexacosanoyl-CoA transport, no gene assigned.
- mannan [cytoplasm] ⇌ mannan [endoplasmic reticulum]. mannan transport, no gene assigned.
- NADP(+) [cytoplasm] ⇌ NADP(+) [endoplasmic reticulum]. NADP(+) transport, no gene assigned.
- NADPH [cytoplasm] ⇌ NADPH [endoplasmic reticulum]. NADPH transport, no gene assigned.
- oxygen [cytoplasm] ⇌ oxygen [endoplasmic reticulum]. O2 transport, no gene assigned.
- palmitoyl-CoA [cytoplasm] ⇌ palmitoyl-CoA [endoplasmic reticulum]. palmitoyl-CoA transport, no gene assigned.
- squalene [cytoplasm] ⇌ squalene [endoplasmic reticulum]. squalene transport, no gene assigned.
- (S)-2,3-epoxysqualene [endoplasmic reticulum] ⇌ (S)-2,3-epoxysqualene [cytoplasm]. squalene-2,3-epoxide transport, no gene assigned.
- tetracosanoyl-CoA [cytoplasm] ⇌ tetracosanoyl-CoA [endoplasmic reticulum]. tetracosanoyl-CoA transport, no gene assigned.
- H2O [cytoplasm] ⇌ H2O [endoplasmic reticulum]. water diffusion, encoded by AQY2 or AQY1.
- long-chain base backbone [endoplasmic reticulum] → long-chain base backbone [cytoplasm]. long-chain base transport, no gene assigned. pseudo-reaction part of the SLIMEr formalism (PR #112); units in mg/gDWh
- long-chain base phosphate backbone [endoplasmic reticulum] → long-chain base phosphate backbone [cytoplasm]. long-chain base phosphate transport, no gene assigned. pseudo-reaction part of the SLIMEr formalism (PR #112); units in mg/gDWh
- acetate [cytoplasm] ⇌ acetate [endoplasmic reticulum]. acetate transport, no gene assigned. added after Gapfilling (PR #185); rhea:27814; unknown transporter
- H+ [cytoplasm] + O-phosphoethanolamine [cytoplasm] ⇌ H+ [endoplasmic reticulum] + O-phosphoethanolamine [endoplasmic reticulum]. O-phosphoethanolamine transport, no gene assigned. added after Gapfilling (PR #185); seed:rxn05716; unknown transporter
- UMP [cytoplasm] ⇌ UMP [endoplasmic reticulum]. UMP transport, no gene assigned. added after Gapfilling (PR #185); rhea:27926; unknown transporter
- glutathione [cytoplasm] ⇌ glutathione [endoplasmic reticulum]. glutathione transport, no gene assigned. added after Gapfilling (PR #185); seed:rxn08677; unknown transporter
- UDP-D-glucose [cytoplasm] ⇌ UDP-D-glucose [endoplasmic reticulum]. UDP-D-glucose transport, no gene assigned. added after Gapfilling (PR #185); seed:rxn09353; unknown transporter